Purine metabolism in an organism or community that the file does not name
Subsystem of SRR9275340.asm1 (Gibbons-Lab/2021_microbiome_course_data), a genome-scale metabolic model of an organism or community that the file does not name. It holds 10 reactions and 7 genes.
The model file names no subsystems; reactions are grouped by the subsystem or pathway that their identifiers have in BiGG, VMH, KEGG or MetaCyc, so a group may be only a fragment of its pathway.

1. DGTP:pyruvate 2-O-phosphotransferase, cytosol, EC 2.7.1.40
   DGDP + H+ + Phosphoenolpyruvate -> DGTP + Pyruvate  (cytosol)
   Genes: k141_72_154

2. ANTDR
   ATP + Reduced FMN -> DATP + FMN C17H19N4O9P + H2O  (cytosol)
   Genes: k141_51_21

3. AP3S
   ADP + ATP + 4 H+ -> P1,P3-Bis(5-adenosyl) triphosphate + Diphosphate  (cytosol)
   Genes: k141_141_376

4. TPHAP
   H2O + P1,P3-Bis(5-adenosyl) triphosphate -> ADP + AMP + 5 H+  (cytosol)

5. Deoxyguanosine kinase, EC 2.7.1.113, 2.7.1.145, 2.7.1.74
   ATP + Deoxyguanosine -> ADP + DGMP + H+  (cytosol)
   Genes: k141_141_542

6. GDPDPKE
   ATP + GTP + 6 H+ -> AMP + PppGpp  (cytosol)
   Genes: k141_161_158 or k141_161_186

7. GDTPR
   H2O + PppGpp -> 8 H+ + Phosphate + Guanosine 3',5'-bis(diphosphate)  (cytosol)
   Genes: k141_141_667 or k141_161_158

8. PPGPPDPE
   H2O + PppGpp -> GTP + 7 H+ + Diphosphate  (cytosol)
   Genes: k141_161_186

9. RNTR2_2
   Reduced FMN + GTP -> DGTP + FMN C17H19N4O9P + H2O  (cytosol)
   Genes: k141_51_21

10. DATP:pyruvate O2-phosphotransferase Purine metabolism EC:2.7.1.40
   DADP + H+ + Phosphoenolpyruvate -> DATP + Pyruvate  (cytosol)
   Genes: k141_72_154